Amino Acid Metabolism in an organism or community that the file does not name
Subsystem of GCF_001421785 (apachecolab/GEM-Generation-Pipeline), a genome-scale metabolic model of an organism or community that the file does not name. It holds 4 reactions and 4 genes.
The model file names no subsystems; reactions are grouped by the subsystem or pathway that their identifiers have in BiGG, VMH, KEGG or MetaCyc, so a group may be only a fragment of its pathway.

1. O3-Acetyl-L-serine acetate-lyase (adding hydrogen sulfide)
   O-Acetyl-L-serine + Reduced thioredoxin + Thiosulfate -> Acetate + L-Cysteine + Sulfite + Oxidized thioredoxin + H+  (cytosol)
   Genes: WP_056423961.1

2. L-alanine dehydrogenase, EC 1.4.1.1
   L-Alanine + H2O + NAD+ -> H+ + NADH + Ammonium + Pyruvate  (cytosol)
   Genes: WP_056425564.1

3. PUTA3, EC 1.2.1.88, 1.5.1.12
   L-Glutamate 5-semialdehyde + H2O + NAD+ -> L-Glutamate + 2 H+ + NADH  (cytosol)
   Genes: WP_056427758.1

4. Ornithine transacetylase, EC 2.3.1.35
   N2-Acetyl-L-ornithine + L-Glutamate <-> N-Acetyl-L-glutamate + Ornithine  (cytosol)
   Genes: WP_056425484.1